Lactobacillus coryniformis subsp. coryniformis CECT 5711 (Tjmoutinho/Lactobacillus): Glycolysis / Gluconeogenesis
Organism: Loigolactobacillus coryniformis subsp. coryniformis CECT 5711
21 reactions and 28 genes.
The model file names no subsystems; reactions are grouped by the subsystem or pathway that their identifiers have in BiGG, VMH, KEGG or MetaCyc, so a group may be only a fragment of its pathway.

1. ATP:oxaloacetate carboxy-lyase (transphosphorylating;phosphoenolpyruvate-forming) (rxn00247_c), EC 4.1.1.49
   ATP + Oxaloacetate → ADP + CO2 + Phosphoenolpyruvate  (cytosol)
   Genes: 1185325_._3_._peg_._143

2. ITP:oxaloacetate carboxy-lyase (adding ITP; phosphoenolpyruvate-forming) (rxn00519_c), EC 4.1.1.32
   Oxaloacetate + ITP ⇌ CO2 + Phosphoenolpyruvate + IDP  (cytosol)
   Genes: 1185325_._3_._peg_._358

3. ATP:pyruvate 2-O-phosphotransferase (rxn00148_c), EC 2.7.1.40
   ATP + Pyruvate ⇌ ADP + Phosphoenolpyruvate + H+  (cytosol)
   Genes: 1185325_._3_._peg_._1565

4. 2-phospho-D-glycerate hydro-lyase (phosphoenolpyruvate-forming) (rxn00459_c), EC 4.2.1.11
   2-Phospho-D-glycerate ⇌ H2O + Phosphoenolpyruvate  (cytosol)
   Genes: 1185325_._3_._peg_._1000

5. Salicin 6-phosphate glucohydrolase (rxn03482_c), EC 3.2.1.86
   H2O + Salicin-6P → beta-D-Glucose 6-phosphate + Saligenin  (cytosol)
   Genes: (1185325_._3_._peg_._2372 or 1185325_._3_._peg_._2561 or 1185325_._3_._peg_._786) or (1185325_._3_._peg_._2372 or 1185325_._3_._peg_._2561 or 1185325_._3_._peg_._786)

6. beta-D-Glucose 6-phosphate ketol-isomerase (rxn02380_c), EC 5.3.1.9
   beta-D-Glucose 6-phosphate ⇌ D-fructose-6-phosphate  (cytosol)
   Genes: 1185325_._3_._peg_._1294 or 1185325_._3_._peg_._942

7. ATP:beta-D-glucose 6-phosphotransferase (rxn01169_c), EC 2.7.1.1, 2.7.1.2
   ATP + beta-D-Glucose ⇌ ADP + H+ + beta-D-Glucose 6-phosphate  (cytosol)
   Genes: 1185325_._3_._peg_._385

8. alpha-D-Glucose 6-phosphate ketol-isomerase (rxn01977_c), EC 5.1.3.15, 5.3.1.9
   D-glucose-6-phosphate ⇌ beta-D-Glucose 6-phosphate  (cytosol)
   Genes: 1185325_._3_._peg_._1294 or 1185325_._3_._peg_._942

9. D-Glyceraldehyde-3-phosphate:NAD+ oxidoreductase(phosphorylating) (rxn00781_c), EC 1.2.1.12, 1.2.1.59
   NAD + Phosphate + Glyceraldehyde3-phosphate ⇌ NADH + H+ + 1,3-Bisphospho-D-glycerate  (cytosol)
   Genes: 1185325_._3_._peg_._2142

10. ATP:3-phospho-D-glycerate 1-phosphotransferase (rxn01100_c), EC 2.7.2.3
   ATP + 3-Phosphoglycerate ⇌ ADP + 1,3-Bisphospho-D-glycerate  (cytosol)
   Genes: 1185325_._3_._peg_._2143

11. 3-phospho-D-glycerate 1,2-phosphomutase (rxn01216_c), EC 5.4.2.1, 5.4.2.4
   H+ + 1,3-Bisphospho-D-glycerate ⇌ DPG  (cytosol)
   Genes: 1185325_._3_._peg_._1691

12. GTP:oxaloacetate carboxy-lyase (adding GTP;phosphoenolpyruvate-forming) (rxn00305_c), EC 4.1.1.32
   Oxaloacetate + GTP → CO2 + GDP + Phosphoenolpyruvate  (cytosol)
   Genes: 1185325_._3_._peg_._358

13. (S)-Lactate:NAD+ oxidoreductase (rxn00499_c), EC 1.1.1.27
   NAD + L-Lactate ⇌ NADH + Pyruvate + H+  (cytosol)
   Genes: (1185325_._3_._peg_._2004 or 1185325_._3_._peg_._2063 or 1185325_._3_._peg_._2211 or 1185325_._3_._peg_._2412) or (1185325_._3_._peg_._2004 or 1185325_._3_._peg_._2063 or 1185325_._3_._peg_._2211 or 1185325_._3_._peg_._2412)

14. pyruvate:thiamin diphosphate acetaldehydetransferase (decarboxylating) (rxn00011_c), EC 1.2.4.1, 2.2.1.6, 4.1.1.1
   Pyruvate + TPP + H+ → CO2 + 2-Hydroxyethyl-ThPP  (cytosol)
   Genes: (1185325_._3_._peg_._2204 and 1185325_._3_._peg_._2205) or 1185325_._3_._peg_._1756

15. D-glyceraldehyde-3-phosphate aldose-ketose-isomerase (rxn00747_c), EC 5.3.1.1
   Glyceraldehyde3-phosphate ⇌ Glycerone-phosphate  (cytosol)
   Genes: 1185325_._3_._peg_._2144

16. D-Glucose-1-phosphate:D-glucose-1-phosphate 6-phosphotransferase (rxn00705_c), EC 2.7.1.41
   2 H+ + 2 Glucose-1-phosphate ⇌ D-Glucose + alpha-D-glucose-1,6-biphosphate  (cytosol)
   Genes: 1185325_._3_._peg_._532

17. D-glucose 1-epimerase (rxn01171_c), EC 5.1.3.3
   D-Glucose ⇌ beta-D-Glucose  (cytosol)
   Genes: 1185325_._3_._peg_._2744

18. Arbutin 6-phosphate glucohydrolase (rxn03481_c), EC 3.2.1.86
   H2O + Arbutin-6P → Quinol + beta-D-Glucose 6-phosphate  (cytosol)
   Genes: (1185325_._3_._peg_._2372 or 1185325_._3_._peg_._2561 or 1185325_._3_._peg_._786) or (1185325_._3_._peg_._2372 or 1185325_._3_._peg_._2561 or 1185325_._3_._peg_._786)

19. 2-Phospho-D-glycerate 2,3-phosphomutase (rxn01106_c), EC 5.4.2.1, 5.4.2.11, 5.4.2.12
   2-Phospho-D-glycerate ⇌ 3-Phosphoglycerate  (cytosol)
   Genes: 1185325_._3_._peg_._1919 or 1185325_._3_._peg_._2778 or 1185325_._3_._peg_._817

20. Ethanol:NAD+ oxidoreductase (rxn00543_c), EC 1.1.1.1, 1.1.1.71
   NAD + Ethanol ⇌ NADH + H+ + Acetaldehyde  (cytosol)
   Genes: 1185325_._3_._peg_._2224 or 1185325_._3_._peg_._2224

21. alpha-D-Glucose 1-phosphate 1,6-phosphomutase (rxn00704_c), EC 5.4.2.2, 5.4.2.5
   Glucose-1-phosphate ⇌ D-glucose-6-phosphate  (cytosol)
   Genes: 1185325_._3_._peg_._415